One subsystem of Lactobacillus fermentum F-6 (Tjmoutinho/Lactobacillus), a genome-scale metabolic model of Limosilactobacillus fermentum: 4 reactions and 3 genes.
The model file names no subsystems; reactions are grouped by the subsystem or pathway that their identifiers have in BiGG, VMH, KEGG or MetaCyc, so a group may be only a fragment of its pathway.

reaction | equation | compartment | EC | gene rule | PMID
(S)-malate hydro-lyase (fumarate-forming) | L-Malate <=> H2O + Fumarate | cytosol | 4.2.1.2 | 767453_._3_._peg_._1744 | -
Isocitrate:NADP+ oxidoreductase (decarboxylating) | NADP + Isocitrate <=> NADPH + H+ + Oxalosuccinate | cytosol | 1.1.1.42 | 767453_._3_._peg_._1012 | -
oxalosuccinate carboxy-lyase (2-oxoglutarate-forming) | H+ + Oxalosuccinate => CO2 + 2-Oxoglutarate | cytosol | 1.1.1.42, 4.1.1.- | 767453_._3_._peg_._1012 | -
acetyl-CoA:oxaloacetate C-acetyltransferase (thioester-hydrolysing) | H2O + Acetyl-CoA + Oxaloacetate => CoA + H+ + Citrate | cytosol | 2.3.3.1, 2.3.3.16, 2.3.3.3 | 767453_._3_._peg_._702 | -

Genes: 767453_._3_._peg_._1012, 767453_._3_._peg_._1744, 767453_._3_._peg_._702

Subsystem: Citrate cycle (TCA cycle)